A KEGG organism pathway
Organism: Ehrlichia chaffeensis Osceola (Prokaryotes > Bacteria > Alphaproteobacteria > Ehrlichia)
The steps and any description are KEGG's general ones. This genome's genes are matched to them by orthology.
Only part of this genome's gene assignments is listed here.

Reaction sequence 1 (genes listed for only part of it)
1. D-Fructose 6-phosphate + D-Glyceraldehyde 3-phosphate <=> D-Erythrose 4-phosphate + D-Xylulose 5-phosphate (R01067, EC 2.2.1.1). Catalysed by transketolase: tkt (ECHOSC_0407).
2. D-Erythrose 4-phosphate + D-Fructose 6-phosphate <=> Sedoheptulose 7-phosphate + D-Glyceraldehyde 3-phosphate. Reaction R08575.
3. Sedoheptulose 7-phosphate + D-Glyceraldehyde 3-phosphate <=> D-Ribose 5-phosphate + D-Xylulose 5-phosphate (R01641, EC 2.2.1.1). Catalysed by transketolase: tkt.
4. D-Xylulose 5-phosphate <=> D-Ribulose 5-phosphate. D-Ribulose 5-phosphate <=> D-Xylulose 5-phosphate (R01529, EC 5.1.3.1). Catalysed by ribulose-phosphate 3-epimerase: rpe (ECHOSC_0995).
5. D-Ribulose 5-phosphate <=> D-Ribose 5-phosphate. D-Ribose 5-phosphate <=> D-Ribulose 5-phosphate (R01056, EC 5.3.1.6). Catalysed by ribose 5-phosphate isomerase B: rpiB (ECHOSC_0571).

Reaction sequence 2
1. Oxaloacetate + Acetyl-CoA <=> Citrate. Citrate + CoA <=> Acetyl-CoA + H2O + Oxaloacetate (R00351, EC 2.3.3.1). Catalysed by citrate synthase: gltA (ECHOSC_0965).
2. Citrate => Isocitrate. Citrate <=> cis-Aconitate + H2O (R01325, EC 4.2.1.3). Catalysed by aconitate hydratase A / 2-methylisocitrate dehydratase: ECHOSC_0142. Then: Isocitrate <=> cis-Aconitate + H2O (R01900, EC 4.2.1.3). Catalysed by aconitate hydratase A / 2-methylisocitrate dehydratase: ECHOSC_0142. Alternatively: Citrate <=> Isocitrate (R01324, EC 4.2.1.3). Catalysed by aconitate hydratase A / 2-methylisocitrate dehydratase: ECHOSC_0142.
3. Isocitrate => 2-Oxoglutarate. Isocitrate + NADP+ <=> Oxalosuccinate + NADPH + H+ (R01899, EC 1.1.1.42). Catalysed by isocitrate dehydrogenase: icd (ECHOSC_0070). Then: Oxalosuccinate <=> 2-Oxoglutarate + CO2 (R00268, EC 1.1.1.42). Catalysed by isocitrate dehydrogenase: icd. Alternatively: Isocitrate + NADP+ <=> 2-Oxoglutarate + CO2 + NADPH + H+ (R00267, EC 1.1.1.42). Catalysed by isocitrate dehydrogenase: icd.

Reaction sequence 3
1. (S)-Malate <=> Pyruvate + CO2. (S)-Malate + NADP+ <=> Pyruvate + CO2 + NADPH + H+ (R00216, EC 1.1.1.40). Catalysed by malate dehydrogenase (oxaloacetate-decarboxylating)(NADP+): tme (ECHOSC_0913).
2. Pyruvate => Phosphoenolpyruvate. ATP + Pyruvate + Orthophosphate <=> AMP + Phosphoenolpyruvate + Diphosphate (R00206, EC 2.7.9.1). Catalysed by pyruvate, orthophosphate dikinase: ppdK (ECHOSC_0287).

Reaction sequence 4 (genes listed for only part of it)
1. CO2 + D-Ribulose 1,5-bisphosphate => 3-Phospho-D-glycerate. Reaction R00024.
2. 3-Phospho-D-glycerate <=> 3-Phospho-D-glyceroyl phosphate. ATP + 3-Phospho-D-glycerate <=> ADP + 3-Phospho-D-glyceroyl phosphate (R01512, EC 2.7.2.3). Catalysed by phosphoglycerate kinase: ECHOSC_1019.
3. 3-Phospho-D-glyceroyl phosphate <=> D-Glyceraldehyde 3-phosphate. D-Glyceraldehyde 3-phosphate + Orthophosphate + NAD+ <=> 3-Phospho-D-glyceroyl phosphate + NADH + H+ (R01061, EC 1.2.1.12). Catalysed by glyceraldehyde 3-phosphate dehydrogenase (phosphorylating): gap (ECHOSC_0021).
4. D-Glyceraldehyde 3-phosphate <=> Glycerone phosphate (R01015, EC 5.3.1.1). Catalysed by triosephosphate isomerase (TIM): tpiA (ECHOSC_0579).
5. D-Glyceraldehyde 3-phosphate + Glycerone phosphate <=> D-Fructose 1,6-bisphosphate. Reaction R01068.
6. D-Fructose 1,6-bisphosphate => D-Fructose 6-phosphate. D-Fructose 1,6-bisphosphate + H2O <=> D-Fructose 6-phosphate + Orthophosphate (R00762, EC 3.1.3.11). Catalysed by fructose-1,6-bisphosphatase II: glpX (ECHOSC_0313).
7. D-Fructose 6-phosphate + D-Glyceraldehyde 3-phosphate <=> D-Erythrose 4-phosphate + D-Xylulose 5-phosphate. Reaction R01067 (tkt), as in step 1 of reaction sequence 1.
8. D-Erythrose 4-phosphate + Glycerone phosphate => Sedoheptulose 1,7-bisphosphate. Reaction R01829.
9. From the product of step 7: D-Erythrose 4-phosphate + D-Fructose 6-phosphate <=> Sedoheptulose 7-phosphate + D-Glyceraldehyde 3-phosphate. Reaction R08575.
10. From the product of step 8: Sedoheptulose 1,7-bisphosphate => Sedoheptulose 7-phosphate. Reaction R01845.
11. Sedoheptulose 7-phosphate + D-Glyceraldehyde 3-phosphate <=> D-Ribose 5-phosphate + D-Xylulose 5-phosphate. Reaction R01641 (tkt), as in step 3 of reaction sequence 1.
12. D-Ribose 5-phosphate <=> D-Ribulose 5-phosphate. Reaction R01056 (rpiB), as in step 5 of reaction sequence 1.
13. From the product of step 11: D-Xylulose 5-phosphate <=> D-Ribulose 5-phosphate. Reaction R01529 (rpe), as in step 4 of reaction sequence 1.
14. D-Ribulose 5-phosphate => D-Ribulose 1,5-bisphosphate. Reaction R01523.

Reaction sequence 5
1. Acetyl-CoA + Oxaloacetate <=> Citrate. Reaction R00351 (gltA), as in step 1 of reaction sequence 2.
2. Citrate => Isocitrate. Reaction R01325 (ECHOSC_0142), as in step 2 of reaction sequence 2. Then: Reaction R01900 (ECHOSC_0142), as in step 2 of reaction sequence 2. Alternatively: Reaction R01324 (ECHOSC_0142), as in step 2 of reaction sequence 2.
3. Isocitrate => 2-Oxoglutarate. Reaction R01899 (icd), as in step 3 of reaction sequence 2. Then: Reaction R00268 (icd), as in step 3 of reaction sequence 2. Alternatively: Reaction R00267 (icd), as in step 3 of reaction sequence 2.
4. 2-Oxoglutarate + Enzyme N6-(lipoyl)lysine => [Dihydrolipoyllysine-residue succinyltransferase] S-succinyldihydrolipoyllysine. 2-Oxoglutarate + Thiamin diphosphate <=> 3-Carboxy-1-hydroxypropyl-ThPP + CO2 (R00621, EC 1.2.4.2). Catalysed by 2-oxoglutarate dehydrogenase E1 component: sucA (ECHOSC_0747). Then: 3-Carboxy-1-hydroxypropyl-ThPP + Enzyme N6-(lipoyl)lysine <=> [Dihydrolipoyllysine-residue succinyltransferase] S-succinyldihydrolipoyllysine + Thiamin diphosphate (R03316, EC 1.2.4.2). Catalysed by 2-oxoglutarate dehydrogenase E1 component: sucA. Alternatively: 2-Oxoglutarate + Enzyme N6-(lipoyl)lysine <=> [Dihydrolipoyllysine-residue succinyltransferase] S-succinyldihydrolipoyllysine + CO2 (R01700, EC 1.2.4.2). Catalysed by 2-oxoglutarate dehydrogenase E1 component: sucA.
5. [Dihydrolipoyllysine-residue succinyltransferase] S-succinyldihydrolipoyllysine => Succinyl-CoA + Enzyme N6-(dihydrolipoyl)lysine. Succinyl-CoA + Enzyme N6-(dihydrolipoyl)lysine <=> CoA + [Dihydrolipoyllysine-residue succinyltransferase] S-succinyldihydrolipoyllysine (R02570, EC 2.3.1.61). Catalysed by 2-oxoglutarate dehydrogenase E2 component (dihydrolipoamide succinyltransferase): sucB (ECHOSC_0112).
6. Enzyme N6-(dihydrolipoyl)lysine => Enzyme N6-(lipoyl)lysine. Enzyme N6-(dihydrolipoyl)lysine + NAD+ <=> Enzyme N6-(lipoyl)lysine + NADH + H+ (R07618, EC 1.8.1.4). Catalysed by dihydrolipoyl dehydrogenase: ECHOSC_0451, ECHOSC_0890.
7. Succinyl-CoA <=> Succinate. ATP + Succinate + CoA <=> ADP + Orthophosphate + Succinyl-CoA (R00405, EC 6.2.1.5). Catalysed by succinyl-CoA synthetase alpha subunit: ECHOSC_0878; succinyl-CoA synthetase beta subunit: sucC (ECHOSC_0877).
8. Succinate <=> Fumarate. Quinone + Succinate <=> Hydroquinone + Fumarate (R02164, EC 1.3.5.1). Catalysed by succinate dehydrogenase flavoprotein subunit: sdhA (ECHOSC_0272); succinate dehydrogenase iron-sulfur subunit: ECHOSC_0273.
9. Fumarate <=> (S)-Malate. (S)-Malate <=> Fumarate + H2O (R01082, EC 4.2.1.2). Catalysed by fumarate hydratase, class II: fumC (ECHOSC_0329).
10. (S)-Malate <=> Oxaloacetate. (S)-Malate + NAD+ <=> Oxaloacetate + NADH + H+ (R00342, EC 1.1.1.37). Catalysed by malate dehydrogenase: mdh (ECHOSC_0574).

Reaction sequence 6 (genes listed for only part of it)
1. Glycerone phosphate <=> D-Glyceraldehyde 3-phosphate. Reaction R01015 (tpiA), as in step 4 of reaction sequence 4.
2. D-Glyceraldehyde 3-phosphate <=> 3-Phospho-D-glyceroyl phosphate. Reaction R01061 (gap), as in step 3 of reaction sequence 4.
3. 3-Phospho-D-glyceroyl phosphate <=> 3-Phospho-D-glycerate. Reaction R01512 (ECHOSC_1019), as in step 2 of reaction sequence 4.
4. 3-Phospho-D-glycerate <=> 2-Phospho-D-glycerate. 2-Phospho-D-glycerate <=> 3-Phospho-D-glycerate (R01518, EC 5.4.2.12). Catalysed by 2,3-bisphosphoglycerate-independent phosphoglycerate mutase: gpmI (ECHOSC_0448).
5. 2-Phospho-D-glycerate <=> Phosphoenolpyruvate. 2-Phospho-D-glycerate <=> Phosphoenolpyruvate + H2O (R00658, EC 4.2.1.11). Catalysed by enolase 1/2/3: eno (ECHOSC_0484).
6. Phosphoenolpyruvate => Pyruvate. Reaction R00200.

Further reactions
Propanoyl-CoA => (S)-Methylmalonyl-CoA. ATP + Propanoyl-CoA + HCO3- <=> ADP + Orthophosphate + (S)-Methylmalonyl-CoA (R01859, EC 6.4.1.3). Catalysed by propionyl-CoA carboxylase alpha subunit: pccA (ECHOSC_0430); propionyl-CoA carboxylase beta subunit: ECHOSC_0531.
(S)-3-Hydroxybutanoyl-CoA <=> Acetoacetyl-CoA. (S)-3-Hydroxybutanoyl-CoA + NAD+ <=> Acetoacetyl-CoA + NADH + H+ (R01975, EC 1.1.1.35). Catalysed by 3-hydroxyacyl-CoA dehydrogenase: ECHOSC_0521.
Glycine => L-Serine. 5,10-Methylenetetrahydrofolate + Glycine + H2O <=> Tetrahydrofolate + L-Serine (R00945, EC 2.1.2.1). Catalysed by glycine hydroxymethyltransferase: ECHOSC_0269.
Glycine => Ammonia. Glycine + Tetrahydrofolate + NAD+ <=> 5,10-Methylenetetrahydrofolate + Ammonia + CO2 + NADH + H+ (R01221, EC 1.4.1.27). Catalysed by dihydrolipoyl dehydrogenase: ECHOSC_0451, ECHOSC_0890.
Dihydrolipoylprotein => Lipoylprotein. Dihydrolipoylprotein + NAD+ <=> Lipoylprotein + NADH + H+ (R03815, EC 1.8.1.4). Catalysed by dihydrolipoyl dehydrogenase: ECHOSC_0451, ECHOSC_0890.
D-Ribose 5-phosphate <=> 5-Phospho-alpha-D-ribose 1-diphosphate. ATP + D-Ribose 5-phosphate <=> AMP + 5-Phospho-alpha-D-ribose 1-diphosphate (R01049, EC 2.7.6.1). Catalysed by ribose-phosphate pyrophosphokinase: prs (ECHOSC_0146).
(Z)-But-2-ene-1,2,3-tricarboxylate <=> (2S,3R)-3-Hydroxybutane-1,2,3-tricarboxylate. (2S,3R)-3-Hydroxybutane-1,2,3-tricarboxylate <=> (Z)-But-2-ene-1,2,3-tricarboxylate + H2O (R04425, EC 4.2.1.99). Catalysed by aconitate hydratase A / 2-methylisocitrate dehydratase: ECHOSC_0142.
Pyruvate => Acetyl-CoA. Pyruvate + CoA + NAD+ <=> Acetyl-CoA + CO2 + NADH + H+ (R00209, EC 1.2.1.104). Catalysed by pyruvate dehydrogenase E1 component subunit alpha: pdhA (ECHOSC_0191); pyruvate dehydrogenase E1 component subunit beta: ECHOSC_0938; dihydrolipoyl dehydrogenase: ECHOSC_0451, ECHOSC_0890; pyruvate dehydrogenase E2 component (dihydrolipoyllysine-residue acetyltransferase): ECHOSC_0981.
2-Oxoglutarate => Succinyl-CoA. 2-Oxoglutarate + CoA + NAD+ <=> Succinyl-CoA + CO2 + NADH + H+ (R08549, EC 1.2.1.105). Catalysed by 2-oxoglutarate dehydrogenase E1 component: sucA; dihydrolipoyl dehydrogenase: ECHOSC_0451, ECHOSC_0890; 2-oxoglutarate dehydrogenase E2 component (dihydrolipoamide succinyltransferase): sucB.

Name of this pathway: Carbon metabolism - Ehrlichia chaffeensis Osceola
KEGG pathway echs01200
Class: Pathway map

Carbon metabolism is the most basic aspect of life. This map presents an overall view of central carbon metabolism, where the number of carbons is shown for each compound denoted by a circle, excluding a cofactor (CoA, CoM, THF, or THMPT) that is replaced by an asterisk. The map contains carbon utilization pathways of glycolysis (map00010), pentose phosphate pathway (map00030), and citrate cycle (map00020), and six known carbon fixation pathways (map00710 and map00720) as well as some pathways of methane metabolism (map00680). The six carbon fixation pathways are: (1) reductive pentose phosphate cycle (Calvin cycle) in plants and cyanobacteria that perform oxygenic photosynthesis, (2) reductive citrate cycle in photosynthetic green sulfur bacteria and some chemolithoautotrophs, (3) 3-hydroxypropionate bi-cycle in photosynthetic green nonsulfur bacteria, two variants of 4-hydroxybutyrate pathways in Crenarchaeota called (4) hydroxypropionate-hydroxybutyrate cycle and (5) dicarboxylate-hydroxybutyrate cycle, and (6) reductive acetyl-CoA pathway in methanogenic bacteria.

Modules complete in this genome
Citrate cycle, first carbon oxidation, oxaloacetate => 2-oxoglutarate (M00010)
PRPP biosynthesis, ribose-5P => PRPP (M00005)
Pentose phosphate pathway, non-oxidative phase, fructose-6P => ribose-5P (M00007)
Pyruvate oxidation, pyruvate => acetyl-CoA (M00307)
CAM (Crassulacean acid metabolism), light (M00169)
